1262954.0 (lanl/friendlyNets): One carbon pool by folate
Organism: Ruminococcus sp. CAG:330
9 reactions and 6 genes.
The model file names no subsystems; reactions are grouped by the subsystem or pathway that their identifiers have in BiGG, VMH, KEGG or MetaCyc, so a group may be only a fragment of its pathway.

1. 5-methyltetrahydrofolate:NADP+ oxidoreductase (rxn00910_c0), EC 1.5.1.20
   NADP + 5-Methyltetrahydrofolate <-> NADPH + 5-10-Methylenetetrahydrofolate + H+  (cytosol)
   Genes: CDE12540.1

2. 5,10-methylenetetrahydrofolate:NADP+ oxidoreductase (rxn00907_c0), EC 1.5.1.5
   NADP + 5-10-Methylenetetrahydrofolate <-> 5-10-Methenyltetrahydrofolate + NADPH  (cytosol)
   Genes: CDE11431.1

3. 5,10-Methenyltetrahydrofolate 5-hydrolase(decyclizing) (rxn01211_c0), EC 3.5.4.9
   H2O + 5-10-Methenyltetrahydrofolate <-> H+ + 10-Formyltetrahydrofolate  (cytosol)
   Genes: CDE11431.1

4. rxn03005 (rxn03005_c0), EC 2.1.2.2
   N-Formyl-GAR + 2 H+ + Tetrahydrofolate <-> GAR + H2O + 5-10-Methenyltetrahydrofolate  (cytosol)
   Genes: CDE12767.1

5. S-Aminomethyldihydrolipoylprotein:(6S)-tetrahydrofolate aminomethyltransferase (ammonia-forming) (rxn01652_c0), EC 2.1.2.10
   H2O + 5-10-Methenyltetrahydrofolate <-> H+ + 5-Formyltetrahydrofolate  (cytosol)
   Genes: CDE12931.1

6. 5-Formyltetrahydrofolate cyclo-ligase (ADP-forming) (rxn01653_c0), EC 6.3.3.2
   5-Formyltetrahydrofolate + ATP -> ADP + Phosphate + 5-10-Methenyltetrahydrofolate  (cytosol)
   Genes: CDE12556.1

7. Dihydrofolate:NADP+ oxidoreductase (rxn01602_c0), EC 1.5.1.3
   Folate + NADPH + H+ -> NADP + Dihydrofolate  (cytosol)

8. 5,6,7,8-Tetrahydrofolate:NADP+ oxidoreductase (rxn00686_c0), EC 1.5.1.3
   NADPH + H+ + Dihydrofolate -> NADP + Tetrahydrofolate  (cytosol)

9. Formate:tetrahydrofolate ligase (ADP-forming) (rxn00690_c0), EC 6.3.4.3
   ATP + Formate + Tetrahydrofolate -> ADP + Phosphate + 10-Formyltetrahydrofolate  (cytosol)
   Genes: CDE11718.1